146 (SBRG/bigg_models): Methylglyoxal Metabolism
Organism: an organism or community that the file does not name
9 reactions and 8 genes.

1. Aminoacetone:oxygen oxidoreductase(deaminating)(flavin-containing), EC 1.4.3.21, 1.4.3.4, 1.4.3.6
   O2 + Aminoacetone + H2O -> Methylglyoxal + Hydrogen peroxide + Ammonium  (cytosol)

2. Aldose reductase (methylglyoxal), EC 1.1.1, 1.1.1.-
   Methylglyoxal + NADPH + H+ -> NADP+ + Acetol  (cytosol)
   Genes: ECSE_3296 or ECSE_0203 or ECSE_1952 or ECSE_3285

3. Glyoxalase III, EC 4.2.1.130
   Methylglyoxal + H2O -> H+ + D-Lactate  (cytosol)

4. D-Lactaldehyde:NAD+ 1-oxidoreductase, EC 1.1.1.78, 1.1.1.79
   Methylglyoxal + NADH + H+ -> D-Lactaldehyde + NAD+  (cytosol)
   Genes: ECSE_4239

5. Lacaldehyde reductase (R-propane-1,2-diol forming), EC 1.1.1.77
   D-Lactaldehyde + NADH + H+ <-> (R)-Propane-1,2-diol + NAD+  (cytosol)

6. L-Lactaldehyde:NADP+ 1-oxidoreductase, EC 1.1.1.283, 1.2.1.49
   NADPH + H+ + Methylglyoxal -> NADP+ + L-Lactaldehyde  (cytosol)

7. Lactoylglutathione lyase, EC 4.4.1.5
   Methylglyoxal + Reduced glutathione -> (R)-S-Lactoylglutathione  (cytosol)
   Genes: ECSE_1774

8. Hydroxyacylglutathione hydrolase, EC 3.1.2.6
   (R)-S-Lactoylglutathione + H2O -> H+ + Reduced glutathione + D-Lactate  (cytosol)
   Genes: ECSE_0208

9. Methylglyoxal synthase, EC 4.2.3.3
   Dihydroxyacetone phosphate -> Phosphate + Methylglyoxal  (cytosol)
   Genes: ECSE_1025